Gut microbiome atlas model msp_0259: Thiamine metabolism
Organism: Coprococcus comes (metagenomic species pangenome msp_0259)
10 reactions.
The model file names no subsystems; reactions are grouped by the subsystem or pathway that their identifiers have in BiGG, VMH, KEGG or MetaCyc, so a group may be only a fragment of its pathway.

1. ATP:4-amino-5-hydroxymethyl-2-methylpyrimidine 5-phosphotransferase (rxn02484), EC 2.7.1.49
   ATP + Toxopyrimidine -> ADP + 4-Amino-5-phosphomethyl-2-methylpyrimidine  (cytosol)

2. ATP:4-amino-2-methyl-5-phosphomethylpyrimidine phosphotransferase (rxn03108), EC 2.7.4.7
   ATP + 4-Amino-5-phosphomethyl-2-methylpyrimidine <-> ADP + 4-Amino-2-methyl-5-diphosphomethylpyrimidine  (cytosol)

3. 2-Methyl-4-amino-5-hydroxymethylpyrimidine-diphosphate:4-methyl-5- (rxn02305), EC 2.5.1.3
   H+ + 4-Methyl-5--2-phosphoethyl-thiazole + 4-Amino-2-methyl-5-diphosphomethylpyrimidine <-> PPi + Thiamine phosphate  (cytosol)

4. thiamin phosphatase, extracellular (rxn01539), EC 3.1.3.-, 3.1.3.2
   H2O + Thiamine phosphate -> Phosphate + H+ + Thiamin  (cytosol)

5. ATP:thiamin pyrophosphotransferase (rxn00440), EC 2.7.6.2
   ATP + Thiamin -> AMP + TPP  (cytosol)

6. Thiamin diphosphate phosphohydrolase (rxn00436), EC 3.6.1.15
   H2O + TPP -> Phosphate + H+ + Thiamine phosphate  (cytosol)

7. ATP:thiamin pyrophosphotransferase (rxn00437), EC 2.7.4.15, 2.7.6.2
   ATP + TPP <-> ADP + Thiamin triphosphate  (cytosol)

8. ATP:4-methyl-5-(2-hydroxyethyl)-thiazole 2-phosphotransferase (rxn03075), EC 2.7.1.50
   ATP + 4-Methyl-5--2-hydroxyethyl-thiazole -> ADP + 4-Methyl-5--2-phosphoethyl-thiazole  (cytosol)

9. 1-Deoxy-D-xylulose-5-phosphate pyruvate-lyase (carboxylating) (rxn03909), EC 2.2.1.7
   Pyruvate + H+ + Glyceraldehyde3-phosphate -> CO2 + 1-deoxy-D-xylulose5-phosphate  (cytosol)

10. L-cysteine:[ThiI] sulfurtransferase (rxn07292), EC 2.8.1.7
   L-Cysteine + C15811 <-> L-Alanine + C15812  (cytosol)